Cardiolipin Biosynthesis CL(18:0/22:5(4Z,7Z,10Z,13Z,16Z)/18:1(9Z)/22:5(7Z,10Z,13Z,16Z,19Z)) (SMP0093769, PW094790)

Organism: Rattus norvegicus
Category: Metabolic

Summary:
Cardiolipin (CL) is an important component of the inner mitochondrial membrane where it constitutes about 20% of the total lipid composition. It is essential for the optimal function of numerous enzymes that are involved in mitochondrial energy metabolism (Wikipedia). Cardiolipin biosynthesis occurs mainly in the mitochondria, but there also exists an alternative synthesis route for CDP-diacylglycerol that takes place in the endoplasmic reticulum. This second route may supplement this pathway. All membrane-localized enzymes are coloured dark green in the image. First, dihydroxyacetone phosphate (or glycerone phosphate) from glycolysis is used by the cytosolic enzyme glycerol-3-phosphate dehydrogenase [NAD(+)] to synthesize sn-glycerol 3-phosphate. Second, the mitochondrial outer membrane enzyme glycerol-3-phosphate acyltransferase esterifies an acyl-group to the sn-1 position of sn-glycerol 3-phosphate to form 1-acyl-sn-glycerol 3-phosphate (lysophosphatidic acid or LPA). Third, the enzyme 1-acyl-sn-glycerol-3-phosphate acyltransferase converts LPA into phosphatidic acid (PA or 1,2-diacyl-sn-glycerol 3-phosphate) by esterifying an acyl-group to the sn-2 position of the glycerol backbone. PA is then transferred to the inner mitochondrial membrane to continue cardiolipin synthesis. Fourth, magnesium-dependent phosphatidate cytidylyltransferase catalyzes the conversion of PA into CDP-diacylglycerol. Fifth, CDP-diacylglycerol--glycerol-3-phosphate 3-phosphatidyltransferase synthesizes phosphatidylglycerophosphate (PGP). Sixth, phosphatidylglycerophosphatase and protein-tyrosine phosphatase dephosphorylates PGP to form phosphatidylglycerol (PG). Last, cardiolipin synthase catalyzes the synthesis of cardiolipin by transferring a phosphatidyl group from a second CDP-diacylglycerol to PG. It requires a divalent metal cation cofactor.

Proteins:
Phosphatidate cytidylyltransferase (Cds2, G3V8W2); Phosphatidylglycerophosphatase and protein-tyrosine phosphatase 1 (Ptpmt1, G3V7B6); CDP-diacylglycerol--glycerol-3-phosphate 3-phosphatidyltransferase (Pgs1, D4A5W8); Cardiolipin synthase (CMP-forming) (Crls1, Q5U2V5); Glycerol-3-phosphate dehydrogenase [NAD(+)] (Gpd1l, D3ZAP9); Glycerol-3-phosphate acyltransferase 2, mitochondrial (Gpat2, D3ZI76); 1-acylglycerol-3-phosphate O-acyltransferase 1

Metabolites:
CDP-DG(18:0/22:5(4Z,7Z,10Z,13Z,16Z)); CDP-DG(18:1(9Z)/22:5(7Z,10Z,13Z,16Z,19Z)); CL(18:0/22:5(4Z,7Z,10Z,13Z,16Z)/18:1(9Z)/22:5(7Z,10Z,13Z,16Z,19Z)); Coenzyme A; Cytidine monophosphate; Cytidine triphosphate; Dihydroxyacetone phosphate; Glycerol 3-phosphate; Hydrogen Ion; LPA(18:0/0:0); NAD; NADH; Osbondoyl-CoA; PA(18:0/22:5(4Z,7Z,10Z,13Z,16Z)); PG(18:0/22:5(4Z,7Z,10Z,13Z,16Z)); PGP(18:0/22:5(4Z,7Z,10Z,13Z,16Z)); Phosphate; Pyrophosphate; Stearoyl-CoA; Water

Steps:
1. NADH + Dihydroxyacetone phosphate + Hydrogen Ion => NAD + Glycerol 3-phosphate; catalyst: Glycerol-3-phosphate dehydrogenase [NAD(+)], cytoplasmic (Gpd1l)
2. Stearoyl-CoA + Glycerol 3-phosphate => Coenzyme A + LPA(18:0/0:0); catalyst: Glycerol-3-phosphate acyltransferase 2, mitochondrial (Gpat2)
3. Osbondoyl-CoA + LPA(18:0/0:0) => Coenzyme A + PA(18:0/22:5(4Z,7Z,10Z,13Z,16Z)); catalyst: 1-acylglycerol-3-phosphate O-acyltransferase 1
4. Transport: PA(18:0/22:5(4Z,7Z,10Z,13Z,16Z)) [Mitochondrial Outer Membrane] => PA(18:0/22:5(4Z,7Z,10Z,13Z,16Z)) [Mitochondrial Inner Membrane]
5. Cytidine triphosphate + PA(18:0/22:5(4Z,7Z,10Z,13Z,16Z)) => CDP-DG(18:0/22:5(4Z,7Z,10Z,13Z,16Z)) + Pyrophosphate; catalyst: Phosphatidate cytidylyltransferase (Cds2); EC 2.7.7.41
6. CDP-DG(18:0/22:5(4Z,7Z,10Z,13Z,16Z)) + Glycerol 3-phosphate => Cytidine monophosphate + PGP(18:0/22:5(4Z,7Z,10Z,13Z,16Z)); catalyst: CDP-diacylglycerol--glycerol-3-phosphate 3-phosphatidyltransferase (Pgs1); EC 2.7.8.5
7. Water + PGP(18:0/22:5(4Z,7Z,10Z,13Z,16Z)) => PG(18:0/22:5(4Z,7Z,10Z,13Z,16Z)) + Phosphate; catalyst: Phosphatidylglycerophosphatase and protein-tyrosine phosphatase 1 (Ptpmt1)
8. PG(18:0/22:5(4Z,7Z,10Z,13Z,16Z)) + CDP-DG(18:1(9Z)/22:5(7Z,10Z,13Z,16Z,19Z)) => Cytidine monophosphate + CL(18:0/22:5(4Z,7Z,10Z,13Z,16Z)/18:1(9Z)/22:5(7Z,10Z,13Z,16Z,19Z)); catalyst: Cardiolipin synthase (CMP-forming) (Crls1)

Linked pathways:
Glycolysis via Dihydroxyacetone phosphate